De Novo Triacylglycerol Biosynthesis TG(8:0/a-15:0/20:0) (PW163796)

Organism: Bos taurus
Category: Metabolic
Propagated by homology from PW038313

Description
A triglyceride (TG, triacylglycerol, TAG, or triacylglyceride) is an ester derived from glycerol and three fatty acids. Triglycerides are the main constituents of body fat in humans and other animals, as well as vegetable fat. They are also present in the blood to enable the bidirectional transference of adipose fat and blood glucose from the liver, and are a major component of human skin oils. (Wikipedia) De novo biosynthesis of triglycerides is also known as the phosphatidic acid pathway, and it is mainly associated with the liver and adipose tissue. All membrane-localized enzymes are coloured dark green in the image. First, dihydroxyacetone phosphate (or glycerone phosphate) from glycolysis is used by the cytosolic enzyme glycerol-3-phosphate dehydrogenase [NAD(+)] to synthesize sn-glycerol 3-phosphate. Second, the mitochondrial outer membrane enzyme glycerol-3-phosphate acyltransferase esterifies an acyl-group to the sn-1 position of sn-glycerol 3-phosphate to form 1-acyl-sn-glycerol 3-phosphate (lysophosphatidic acid or LPA). The next three steps are localized to the endoplasmic reticulum membrane. The enzyme 1-acyl-sn-glycerol-3-phosphate acyltransferase converts LPA into phosphatidic acid (1,2-diacyl-sn-glycerol 3-phosphate) by esterifying an acyl-group to the sn-2 position of the glycerol backbone. Next, magnesium-dependent phosphatidate phosphatase catalyzes the conversion of phosphatidic acid into diacylglycerol. Last, the enzyme diacylglycerol O-acyltransferase synthesizes triacylglycerol from diacylglycerol and a fatty acyl-CoA.

Proteins
Glycerol-3-phosphate dehydrogenase [NAD(+)], cytoplasmic (GPD1, Q5EA88)

Metabolites
Anteisopentadecanoyl-CoA; Coenzyme A; DG(8:0/a-15:0/0:0); Dihydroxyacetone phosphate; Eicosanoyl-CoA; Glycerol 3-phosphate; Hydrogen Ion; LysoPA(8:0/0:0); NAD; NADH; Octanoyl-CoA; PA(8:0/a-15:0); Phosphate; TG(8:0/a-15:0/20:0); Water

Reactions among these elements
1. Dihydroxyacetone phosphate + NADH => Glycerol 3-phosphate + NAD; catalysed by Glycerol-3-phosphate dehydrogenase [NAD(+)], cytoplasmic (GPD1)
2. Octanoyl-CoA + Glycerol 3-phosphate => Coenzyme A + LysoPA(8:0/0:0); catalysed by Glycerol-3-phosphate acyltransferase (GNPAT)
3. LysoPA(8:0/0:0) + Anteisopentadecanoyl-CoA => Coenzyme A + PA(8:0/a-15:0); catalysed by 1-Acyl-sn-glycerol-3-phosphate acyltransferase (AGPAT1)
4. PA(8:0/a-15:0) + Water => DG(8:0/a-15:0/0:0) + Phosphate; catalysed by Phosphatidate phosphatase
5. DG(8:0/a-15:0/0:0) + Eicosanoyl-CoA => TG(8:0/a-15:0/20:0) + Coenzyme A; catalysed by Diacylglycerol O-acyltransferase